Biosynthesis of secondary metabolites - Shimwellia blattae (part 3 of 3)
KEGG pathway ebt01110
Organism: Shimwellia blattae (Prokaryotes > Bacteria > Enterobacteria > Shimwellia)
The steps and any description are KEGG's general ones. This genome's genes are matched to them by orthology.

Further reactions:
  ADP <=> ATP. ATP + NDP <=> ADP + Nucleoside triphosphate (R00331, EC 2.7.4.6). Catalysed by nucleoside-diphosphate kinase: ndk (EBL_c10380).
  L-Glutamate 5-semialdehyde <=> L-Glutamyl 5-phosphate. L-Glutamate 5-semialdehyde + Orthophosphate + NADP+ <=> L-Glutamyl 5-phosphate + NADPH + H+ (R03313, EC 1.2.1.41). Catalysed by glutamate-5-semialdehyde dehydrogenase: proA (EBL_c31180).
  N-Acetyl-L-glutamate 5-semialdehyde <=> N-Acetyl-L-glutamate 5-phosphate. N-Acetyl-L-glutamate 5-semialdehyde + Orthophosphate + NADP+ <=> N-Acetyl-L-glutamate 5-phosphate + NADPH + H+ (R03443, EC 1.2.1.38). Catalysed by N-acetyl-gamma-glutamyl-phosphate reductase: argC (EBL_c38480).
  L-Ornithine <=> Putrescine. L-Ornithine <=> Putrescine + CO2 (R00670, EC 4.1.1.17). Catalysed by ornithine decarboxylase: speC (EBL_c06460), speF (EBL_c35040).
  N-Methylputrescine <=> 1-Methylpyrrolinium. N-Methylputrescine + Oxygen + H+ <=> 1-Methylpyrrolinium + Hydrogen peroxide + Ammonia (R04027, EC 1.4.3.21). Catalysed by primary-amine oxidase: tynA.
  sn-Glycerol 3-phosphate <=> Glycerone phosphate. sn-Glycerol 3-phosphate + NAD+ <=> Glycerone phosphate + NADH + H+ (R00842, EC 1.1.1.94). Catalysed by glycerol-3-phosphate dehydrogenase (NAD(P)+): gpsA (EBL_c38850).
  sn-Glycerol 3-phosphate <=> Glycerone phosphate. sn-Glycerol 3-phosphate + NADP+ <=> Glycerone phosphate + NADPH + H+ (R00844, EC 1.1.1.94). Catalysed by glycerol-3-phosphate dehydrogenase (NAD(P)+): gpsA.
  sn-Glycerol 3-phosphate <=> Glycerone phosphate. sn-Glycerol 3-phosphate + FAD <=> Glycerone phosphate + FADH2 (R00848, EC 1.1.5.3). Catalysed by glycerol-3-phosphate dehydrogenase: glpD (EBL_c02080), glpA (EBL_c12960); glycerol-3-phosphate dehydrogenase subunit B: glpB (EBL_c12950); glycerol-3-phosphate dehydrogenase subunit C: glpC (EBL_c12940).
  sn-Glycerol 3-phosphate <=> 1-Acyl-sn-glycerol 3-phosphate. sn-Glycerol 3-phosphate + Acyl-CoA <=> 1-Acyl-sn-glycerol 3-phosphate + CoA (R00851, EC 2.3.1.15). Catalysed by glycerol-3-phosphate O-acyltransferase: plsB (EBL_c36720).
  sn-Glycerol 3-phosphate <=> 1-Acyl-sn-glycerol 3-phosphate. Acyl phosphate + sn-Glycerol 3-phosphate <=> 1-Acyl-sn-glycerol 3-phosphate + Orthophosphate (R12241, EC 2.3.1.275). Catalysed by acyl phosphate:glycerol-3-phosphate acyltransferase: ygiH (EBL_c05360).
  D-Ribulose 5-phosphate <=> D-Xylulose 5-phosphate (R01529, EC 5.1.3.1). Catalysed by ribulose-phosphate 3-epimerase: rpe (EBL_c02440).
  2-Polyprenyl-6-methoxyphenol <=> 2-Polyprenyl-6-methoxy-1,4-benzoquinone. 2-Polyprenyl-6-methoxyphenol + Oxygen <=> 2-Polyprenyl-6-methoxy-1,4-benzoquinone + H2O (R08773, EC 1.14.13.-). Catalysed by 2-octaprenyl-6-methoxyphenol hydroxylase: ubiH.
  2-Polyprenyl-6-methoxy-1,4-benzoquinone <=> 2-Polyprenyl-3-methyl-6-methoxy-1,4-benzoquinone. 2-Polyprenyl-6-methoxy-1,4-benzoquinone + S-Adenosyl-L-methionine <=> 2-Polyprenyl-3-methyl-6-methoxy-1,4-benzoquinone + S-Adenosyl-L-homocysteine (R08774). Catalysed by demethylmenaquinone methyltransferase / 2-methoxy-6-polyprenyl-1,4-benzoquinol methylase: ubiE.
  2-Polyprenyl-3-methyl-6-methoxy-1,4-benzoquinone <=> 2-Polyprenyl-3-methyl-5-hydroxy-6-methoxy-1,4-benzoquinone. 2-Polyprenyl-3-methyl-6-methoxy-1,4-benzoquinone + Reduced acceptor + Oxygen <=> 2-Polyprenyl-3-methyl-5-hydroxy-6-methoxy-1,4-benzoquinone + Acceptor + H2O (R08775, EC 1.14.13.-). Catalysed by 3-demethoxyubiquinol 3-hydroxylase: ubiF.
  D-Fructose 6-phosphate <=> D-Fructose 1,6-bisphosphate. ATP + D-Fructose 6-phosphate <=> ADP + D-Fructose 1,6-bisphosphate (R00756, EC 2.7.1.11). Catalysed by 6-phosphofructokinase 1: pfkA (EBL_c38780).
  D-Fructose 1,6-bisphosphate <=> Glycerone phosphate + D-Glyceraldehyde 3-phosphate (R01068, EC 4.1.2.13). Catalysed by fructose-bisphosphate aldolase, class II: EBL_c06010; fructose-bisphosphate aldolase, class I: EBL_c14300.
  D-Glyceraldehyde 3-phosphate <=> Glycerone phosphate (R01015, EC 5.3.1.1). Catalysed by triosephosphate isomerase (TIM): tpiA (EBL_c38720).
  D-Glyceraldehyde 3-phosphate <=> 3-Phospho-D-glyceroyl phosphate. D-Glyceraldehyde 3-phosphate + Orthophosphate + NAD+ <=> 3-Phospho-D-glyceroyl phosphate + NADH + H+ (R01061, EC 1.2.1.12). Catalysed by glyceraldehyde 3-phosphate dehydrogenase (phosphorylating): gapA (EBL_c23540).
  D-Glyceraldehyde 3-phosphate + D-Fructose 6-phosphate <=> D-Erythrose 4-phosphate + D-Xylulose 5-phosphate. D-Fructose 6-phosphate + D-Glyceraldehyde 3-phosphate <=> D-Erythrose 4-phosphate + D-Xylulose 5-phosphate (R01067, EC 2.2.1.1). Catalysed by transketolase: EBL_c05980, tktB (EBL_c10860), EBL_c12500, EBL_c12510.
  D-Glyceraldehyde 3-phosphate + Sedoheptulose 7-phosphate <=> D-Xylulose 5-phosphate + D-Ribose 5-phosphate. Sedoheptulose 7-phosphate + D-Glyceraldehyde 3-phosphate <=> D-Ribose 5-phosphate + D-Xylulose 5-phosphate (R01641, EC 2.2.1.1). Catalysed by transketolase: EBL_c05980, tktB, EBL_c12500, EBL_c12510.
  D-Ribose 5-phosphate <=> 5-Phospho-alpha-D-ribose 1-diphosphate. ATP + D-Ribose 5-phosphate <=> AMP + 5-Phospho-alpha-D-ribose 1-diphosphate (R01049, EC 2.7.6.1). Catalysed by ribose-phosphate pyrophosphokinase: prsA (EBL_c18710).
  D-Ribose 5-phosphate <=> D-Ribulose 5-phosphate (R01056, EC 5.3.1.6). Catalysed by ribose 5-phosphate isomerase A: EBL_c06060; ribose 5-phosphate isomerase B: rpiB (EBL_c06750).
  D-Glyceraldehyde 3-phosphate + Sedoheptulose 7-phosphate <=> D-Erythrose 4-phosphate + D-Fructose 6-phosphate. Sedoheptulose 7-phosphate + D-Glyceraldehyde 3-phosphate <=> D-Erythrose 4-phosphate + D-Fructose 6-phosphate (R08575, EC 2.2.1.2). Catalysed by transaldolase: talB (EBL_c33410).
  D-Fructose 6-phosphate <=> D-Fructose 1,6-bisphosphate. D-Fructose 1,6-bisphosphate + H2O <=> D-Fructose 6-phosphate + Orthophosphate (R00762, EC 3.1.3.11). Catalysed by fructose-1,6-bisphosphatase II: glpX (EBL_c38680); fructose-1,6-bisphosphatase I: fbp (EBL_c35370).
  2-Oxoadipate <=> Glutaryl-CoA. 2-Oxoadipate + CoA + NAD+ <=> Glutaryl-CoA + CO2 + NADH + H+ (R01933, EC 1.2.1.-). Catalysed by dihydrolipoyl dehydrogenase: lpdA; 2-oxoglutarate dehydrogenase E2 component (dihydrolipoamide succinyltransferase): sucB.
  Indole <=> L-Tryptophan. L-Serine + Indole <=> L-Tryptophan + H2O (R00674, EC 4.2.1.20). Catalysed by tryptophan synthase alpha chain: trpA; tryptophan synthase beta chain: trpB.
  L-Arginine <=> Agmatine. L-Arginine <=> Agmatine + CO2 (R00566, EC 4.1.1.19). Catalysed by arginine decarboxylase: EBL_c00470; arginine decarboxylase: speA (EBL_c05790).
  Agmatine <=> Putrescine. Agmatine + H2O <=> Putrescine + Urea (R01157, EC 3.5.3.11). Catalysed by agmatinase: speB (EBL_c05800).
  Propanoyl-CoA <=> (S)-Methylmalonyl-CoA. ATP + Propanoyl-CoA + HCO3- <=> ADP + Orthophosphate + (S)-Methylmalonyl-CoA (R01859, EC 6.4.1.3). Catalysed by acetyl-CoA/propionyl-CoA/long-chain acyl-CoA carboxylase, biotin carboxylase, biotin carboxyl carrier protein: EBL_c28340.
  Prephenate <=> 3-(4-Hydroxyphenyl)pyruvate. Prephenate + NAD+ <=> 3-(4-Hydroxyphenyl)pyruvate + CO2 + NADH + H+ (R01728, EC 1.3.1.12). Catalysed by chorismate mutase / prephenate dehydrogenase: tyrA.
  Isocitrate <=> Oxalosuccinate. Isocitrate + NADP+ <=> Oxalosuccinate + NADPH + H+ (R01899, EC 1.1.1.42). Catalysed by isocitrate dehydrogenase: icdA (EBL_c23670).
  Oxalosuccinate <=> 2-Oxoglutarate. Oxalosuccinate <=> 2-Oxoglutarate + CO2 (R00268, EC 1.1.1.42). Catalysed by isocitrate dehydrogenase: icdA.
  (S)-Malate <=> Oxaloacetate. (S)-Malate + Quinone <=> Oxaloacetate + Hydroquinone (R00361, EC 1.1.5.4). Catalysed by malate dehydrogenase (quinone): EBL_c06180.
  (S)-Malate <=> Fumarate. (S)-Malate <=> Fumarate + H2O (R01082, EC 4.2.1.2). Catalysed by fumarate hydratase, class I: fumA1 (EBL_c22460), fumA2 (EBL_c34180); fumarate hydratase, class II: fumC (EBL_c22430).
  D-Glucose 1-phosphate <=> alpha-D-Glucose 6-phosphate (R00959, EC 5.4.2.2). Catalysed by phosphoglucomutase: pgm (EBL_c26860).
  alpha-D-Glucose 6-phosphate <=> beta-D-Glucose 6-phosphate (R02739, EC 5.1.3.15, 5.3.1.9). Catalysed by glucose-6-phosphate 1-epimerase: yeaD (EBL_c23550); glucose-6-phosphate isomerase: pgi (EBL_c36830).
  beta-D-Glucose 6-phosphate <=> D-Glucono-1,5-lactone 6-phosphate. beta-D-Glucose 6-phosphate + NADP+ <=> D-Glucono-1,5-lactone 6-phosphate + NADPH + H+ (R02736, EC 1.1.1.363, 1.1.1.49). Catalysed by glucose-6-phosphate 1-dehydrogenase: zwf (EBL_c23130).
  D-Glucono-1,5-lactone 6-phosphate <=> 6-Phospho-D-gluconate. D-Glucono-1,5-lactone 6-phosphate + H2O <=> 6-Phospho-D-gluconate (R02035, EC 3.1.1.31). Catalysed by 6-phosphogluconolactonase: ybhE (EBL_c26250).
  6-Phospho-D-gluconate <=> D-Ribulose 5-phosphate. 6-Phospho-D-gluconate + NADP+ <=> D-Ribulose 5-phosphate + CO2 + NADPH + H+ (R01528, EC 1.1.1.44). Catalysed by 6-phosphogluconate dehydrogenase: gnd (EBL_c14530).
  6-Phospho-D-gluconate <=> D-Ribulose 5-phosphate. 6-Phospho-D-gluconate + NAD+ <=> D-Ribulose 5-phosphate + CO2 + NADH + H+ (R10221, EC 1.1.1.343). Catalysed by 6-phosphogluconate dehydrogenase: gnd.
  beta-D-Glucose 6-phosphate <=> D-Glucono-1,5-lactone 6-phosphate. beta-D-Glucose 6-phosphate + NAD+ <=> D-Glucono-1,5-lactone 6-phosphate + NADH + H+ (R10907, EC 1.1.1.363). Catalysed by glucose-6-phosphate 1-dehydrogenase: zwf.
  alpha-D-Glucose 6-phosphate <=> beta-D-Fructose 6-phosphate (R02740, EC 5.3.1.9). Catalysed by glucose-6-phosphate isomerase: pgi.
  alpha-D-Glucose 6-phosphate <=> D-Fructose 6-phosphate (R13199, EC 5.3.1.9). Catalysed by glucose-6-phosphate isomerase: pgi.
  D-Glucose 1-phosphate <=> D-Glucose 6-phosphate (R08639, EC 5.4.2.2). Catalysed by phosphoglucomutase: pgm.
  D-Glucose 6-phosphate <=> D-Glucose. ATP + D-Glucose <=> ADP + D-Glucose 6-phosphate (R00299, EC 2.7.1.2). Catalysed by glucokinase: glk (EBL_c11260).
  D-Gluconic acid <=> 6-Phospho-D-gluconate. ATP + D-Gluconic acid <=> ADP + 6-Phospho-D-gluconate (R01737, EC 2.7.1.12). Catalysed by gluconokinase: gntK (EBL_c02000), idnK (EBL_c07250).
  D-Glucose 6-phosphate <=> D-Fructose 6-phosphate (R00771, EC 5.3.1.9). Catalysed by glucose-6-phosphate isomerase: pgi.
  1D-myo-Inositol 3-phosphate <=> myo-Inositol. 1D-myo-Inositol 3-phosphate + H2O <=> myo-Inositol + Orthophosphate (R01187, EC 3.1.3.25). Catalysed by myo-inositol-1(or 4)-monophosphatase: suhB (EBL_c10250).
  Starch <=> D-Glucose 1-phosphate. Starch + Orthophosphate <=> Amylose + D-Glucose 1-phosphate (R02111, EC 2.4.1.1). Catalysed by glycogen phosphorylase: glgP (EBL_c02070), malP (EBL_c02130); 4-alpha-glucanotransferase: malQ (EBL_c02140).
  alpha,alpha-Trehalose <=> D-Glucose. alpha,alpha-Trehalose + H2O <=> 2 D-Glucose (R00010, EC 3.2.1.28). Catalysed by alpha,alpha-trehalase: EBL_c01580, EBL_c18000.
  L-Homoserine <=> O-Succinyl-L-homoserine. Succinyl-CoA + L-Homoserine <=> CoA + O-Succinyl-L-homoserine (R01777, EC 2.3.1.46). Catalysed by homoserine O-succinyltransferase/O-acetyltransferase: metA (EBL_c36980).
  O-Succinyl-L-homoserine <=> Succinate + L-Cystathionine. O-Succinyl-L-homoserine + L-Cysteine <=> L-Cystathionine + Succinate (R03260, EC 2.5.1.48). Catalysed by cystathionine gamma-synthase: metB (EBL_c38540).
  Succinate <=> Succinyl-CoA. ATP + Succinate + CoA <=> ADP + Orthophosphate + Succinyl-CoA (R00405, EC 6.2.1.5). Catalysed by succinyl-CoA synthetase alpha subunit: sucD (EBL_c26650); succinyl-CoA synthetase beta subunit: sucC (EBL_c26660).
  Succinate <=> Fumarate. Quinone + Succinate <=> Hydroquinone + Fumarate (R02164, EC 1.3.5.1). Catalysed by succinate dehydrogenase flavoprotein subunit: sdhA (EBL_c26700); succinate dehydrogenase iron-sulfur subunit: sdhB (EBL_c26690); succinate dehydrogenase cytochrome b subunit: sdhC (EBL_c26720); succinate dehydrogenase membrane anchor subunit: sdhD (EBL_c26710); succinate dehydrogenase flavoprotein subunit: frdA (EBL_c35900); succinate dehydrogenase iron-sulfur subunit: frdB (EBL_c35910); succinate dehydrogenase subunit C: frdC (EBL_c35920); succinate dehydrogenase subunit D: frdD (EBL_c35930).
  L-Threonine <=> Glycine. L-Threonine <=> Glycine + Acetaldehyde (R00751, EC 4.1.2.48). Catalysed by threonine aldolase: ltaE (EBL_c25400).
  L-Threonine <=> 2-Oxobutanoate. L-Threonine <=> 2-Oxobutanoate + Ammonia (R00996, EC 4.3.1.19). Catalysed by threonine dehydratase: ilvA.
  Fe-coproporphyrin III <=> Coproporphyrin III. Fe-coproporphyrin III + 2 H+ <=> Coproporphyrin III + Fe2+ (R11329, EC 4.99.1.9). Catalysed by protoporphyrin/coproporphyrin ferrochelatase: hemH.
  Aminofructose 6-phosphate <=> Iminoerythrose 4-phosphate. Aminofructose 6-phosphate + D-Ribose 5-phosphate <=> Iminoerythrose 4-phosphate + Sedoheptulose 7-phosphate (R06590, EC 2.2.1.1). Catalysed by transketolase: EBL_c05980, tktB, EBL_c12500, EBL_c12510.
  Cadaverine <=> 5-Aminopentanal. Cadaverine + H2O + Oxygen <=> 5-Aminopentanal + Ammonia + Hydrogen peroxide (R06740, EC 1.4.3.21). Catalysed by primary-amine oxidase: tynA.
  AMP <=> ADP. ATP + AMP <=> 2 ADP (R00127, EC 2.7.4.3). Catalysed by adenylate kinase: adk (EBL_c28500).
  IMP <=> 1-(5'-Phosphoribosyl)-5-formamido-4-imidazolecarboxamide. IMP + H2O <=> 1-(5'-Phosphoribosyl)-5-formamido-4-imidazolecarboxamide (R01127, EC 3.5.4.10). Catalysed by phosphoribosylaminoimidazolecarboxamide formyltransferase / IMP cyclohydrolase: purH (EBL_c37040).
  IMP <=> Xanthosine 5'-phosphate. IMP + NAD+ + H2O <=> Xanthosine 5'-phosphate + NADH + H+ (R01130, EC 1.1.1.205). Catalysed by IMP dehydrogenase: guaB (EBL_c10520).
  Xanthosine 5'-phosphate <=> Xanthine. Xanthosine 5'-phosphate + Diphosphate <=> Xanthine + 5-Phospho-alpha-D-ribose 1-diphosphate (R02142, EC 2.4.2.22, 2.4.2.8). Catalysed by hypoxanthine phosphoribosyltransferase: hpt (EBL_c32260); xanthine phosphoribosyltransferase: gpt (EBL_c31220).
  Xanthosine 5'-phosphate <=> Xanthosine. Xanthosine 5'-phosphate + H2O <=> Xanthosine + Orthophosphate (R02719, EC 3.1.3.5). Catalysed by 5'-nucleotidase: nagD (EBL_c27010); 5'/3'-nucleotidase: surE (EBL_c08700); 5'-nucleotidase / UDP-sugar diphosphatase: ushA (EBL_c28440).
  Xanthosine <=> Xanthine. Xanthosine + Orthophosphate <=> Xanthine + alpha-D-Ribose 1-phosphate (R02297, EC 2.4.2.1). Catalysed by purine-nucleoside phosphorylase: xapA (EBL_c11080); purine-nucleoside phosphorylase: deoD (EBL_c33640); purine/pyrimidine-nucleoside phosphorylase: EBL_c29350.
  L-Asparagine <=> L-Aspartate. ATP + L-Aspartate + Ammonia <=> AMP + Diphosphate + L-Asparagine (R00483, EC 6.3.1.1). Catalysed by aspartate--ammonia ligase: asnA (EBL_c39680).
  L-Asparagine <=> L-Aspartate. L-Asparagine + H2O <=> L-Aspartate + Ammonia (R00485, EC 3.5.1.1). Catalysed by L-asparaginase: ansA (EBL_c23500), ansB (EBL_c34240).
  Sulfate <=> Adenylyl sulfate. ATP + Sulfate <=> Diphosphate + Adenylyl sulfate (R00529, EC 2.7.7.4). Catalysed by sulfate adenylyltransferase subunit 1: cysN (EBL_c08630); sulfate adenylyltransferase subunit 2: cysD (EBL_c08620).
  L-Asparagine <=> L-Aspartate. ATP + L-Aspartate + L-Glutamine + H2O <=> AMP + Diphosphate + L-Asparagine + L-Glutamate (R00578, EC 6.3.5.4). Catalysed by asparagine synthase (glutamine-hydrolysing): asnB (EBL_c27020).
  N-Acetylornithine <=> L-Ornithine. N-Acetylornithine + H2O <=> Acetate + L-Ornithine (R00669, EC 3.5.1.16). Catalysed by acetylornithine deacetylase: argE (EBL_c38490).
  Ethanol <=> Acetaldehyde. Ethanol + NADP+ <=> Acetaldehyde + NADPH + H+ (R00746, EC 1.1.1.2). Catalysed by alcohol/geraniol dehydrogenase (NADP+): yjgB (EBL_c34810); alcohol dehydrogenase (NADP+): EBL_c19260.
  Ethanol <=> Acetaldehyde. Ethanol + NAD+ <=> Acetaldehyde + NADH + H+ (R00754, EC 1.1.1.1). Catalysed by alcohol dehydrogenase: EBL_c00780; S-(hydroxymethyl)glutathione dehydrogenase / alcohol dehydrogenase: EBL_c20350; acetaldehyde dehydrogenase / alcohol dehydrogenase: adhE (EBL_c18990); alcohol dehydrogenase: EBL_c29570.
  5-Phosphoribosylamine <=> 5-Phospho-alpha-D-ribose 1-diphosphate. 5-Phosphoribosylamine + Diphosphate + L-Glutamate <=> L-Glutamine + 5-Phospho-alpha-D-ribose 1-diphosphate + H2O (R01072, EC 2.4.2.14). Catalysed by amidophosphoribosyltransferase: purF (EBL_c12350).
  L-Leucine <=> 4-Methyl-2-oxopentanoate. L-Leucine + 2-Oxoglutarate <=> 4-Methyl-2-oxopentanoate + L-Glutamate (R01090, EC 2.6.1.42). Catalysed by branched-chain amino acid aminotransferase: ilvE.
  alpha-D-Glucose <=> beta-D-Glucose (R01602, EC 5.1.3.3). Catalysed by aldose 1-epimerase: galM (EBL_c26420).
  beta-D-Glucose <=> beta-D-Glucose 6-phosphate. ATP + beta-D-Glucose <=> ADP + beta-D-Glucose 6-phosphate (R01600, EC 2.7.1.2). Catalysed by glucokinase: glk.
  Apo-[acyl-carrier protein] <=> Acyl-carrier protein. CoA + Apo-[acyl-carrier protein] <=> Adenosine 3',5'-bisphosphate + Acyl-carrier protein (R01625, EC 2.7.8.7). Catalysed by holo-[acyl-carrier protein] synthase: acpS (EBL_c10000); enterobactin synthetase component D / holo-[acyl-carrier protein] synthase: EBL_c14960.
  alpha-D-Glucose <=> alpha-D-Glucose 6-phosphate. ATP + alpha-D-Glucose <=> ADP + alpha-D-Glucose 6-phosphate (R01786, EC 2.7.1.2). Catalysed by glucokinase: glk.
  (S)-3-Hydroxybutanoyl-CoA <=> Acetoacetyl-CoA. (S)-3-Hydroxybutanoyl-CoA + NAD+ <=> Acetoacetyl-CoA + NADH + H+ (R01975, EC 1.1.1.35). Catalysed by 3-hydroxyacyl-CoA dehydrogenase / enoyl-CoA hydratase / 3-hydroxybutyryl-CoA epimerase: fadJ (EBL_c12140); 3-hydroxyacyl-CoA dehydrogenase / enoyl-CoA hydratase / 3-hydroxybutyryl-CoA epimerase / enoyl-CoA isomerase: fadB (EBL_c37460).
  N-Acetylornithine <=> N-Acetyl-L-glutamate 5-semialdehyde. N-Acetylornithine + 2-Oxoglutarate <=> N-Acetyl-L-glutamate 5-semialdehyde + L-Glutamate (R02283, EC 2.6.1.11). Catalysed by acetylornithine/N-succinyldiaminopimelate aminotransferase: argD (EBL_c02580).
  Prunasin <=> Mandelonitrile. Prunasin + H2O <=> Mandelonitrile + D-Glucose (R02558, EC 3.2.1.21). Catalysed by beta-glucosidase: bglX, EBL_c16160.
  (R,R)-Butane-2,3-diol <=> (R)-Acetoin. (R,R)-Butane-2,3-diol + NAD+ <=> (R)-Acetoin + NADH + H+ (R02946, EC 1.1.1.4). Catalysed by meso-butanediol dehydrogenase / (S,S)-butanediol dehydrogenase / diacetyl reductase: EBL_c23640.
  Prunasin <=> Amygdalin. Prunasin + D-Glucose <=> Amygdalin + H2O (R02985, EC 3.2.1.21). Catalysed by beta-glucosidase: bglX, EBL_c16160.
  (S)-3-Hydroxybutanoyl-CoA <=> Crotonoyl-CoA. (S)-3-Hydroxybutanoyl-CoA <=> Crotonoyl-CoA + H2O (R03026, EC 4.2.1.17). Catalysed by enoyl-CoA hydratase: paaF (EBL_c16610); 3-hydroxyacyl-CoA dehydrogenase / enoyl-CoA hydratase / 3-hydroxybutyryl-CoA epimerase: fadJ; 3-hydroxyacyl-CoA dehydrogenase / enoyl-CoA hydratase / 3-hydroxybutyryl-CoA epimerase / enoyl-CoA isomerase: fadB.
  (S,S)-Butane-2,3-diol <=> (S)-Acetoin. (S,S)-Butane-2,3-diol + NAD+ <=> (S)-Acetoin + NADH + H+ (R03707, EC 1.1.1.76). Catalysed by meso-butanediol dehydrogenase / (S,S)-butanediol dehydrogenase / diacetyl reductase: EBL_c23640.
  5-Phosphoribosylamine <=> 5'-Phosphoribosylglycinamide. ATP + 5-Phosphoribosylamine + Glycine <=> ADP + Orthophosphate + 5'-Phosphoribosylglycinamide (R04144, EC 6.3.4.13). Catalysed by phosphoribosylamine---glycine ligase: purD (EBL_c37050).
  5'-Phosphoribosylglycinamide <=> 5'-Phosphoribosyl-N-formylglycinamide. 10-Formyltetrahydrofolate + 5'-Phosphoribosylglycinamide <=> Tetrahydrofolate + 5'-Phosphoribosyl-N-formylglycinamide (R04325, EC 2.1.2.2). Catalysed by phosphoribosylglycinamide formyltransferase 1: purN (EBL_c10600).
  5'-Phosphoribosyl-N-formylglycinamide <=> 2-(Formamido)-N1-(5'-phosphoribosyl)acetamidine. ATP + 5'-Phosphoribosyl-N-formylglycinamide + L-Glutamine + H2O <=> ADP + Orthophosphate + 2-(Formamido)-N1-(5'-phosphoribosyl)acetamidine + L-Glutamate (R04463, EC 6.3.5.3). Catalysed by phosphoribosylformylglycinamidine synthase: purL (EBL_c10080).
  2-(Formamido)-N1-(5'-phosphoribosyl)acetamidine <=> Aminoimidazole ribotide. ATP + 2-(Formamido)-N1-(5'-phosphoribosyl)acetamidine <=> ADP + Orthophosphate + Aminoimidazole ribotide (R04208, EC 6.3.3.1). Catalysed by phosphoribosylformylglycinamidine cyclo-ligase: purM (EBL_c10610).
  Aminoimidazole ribotide <=> 5-Carboxyamino-1-(5-phospho-D-ribosyl)imidazole. ATP + Aminoimidazole ribotide + HCO3- <=> ADP + Orthophosphate + 5-Carboxyamino-1-(5-phospho-D-ribosyl)imidazole (R07404, EC 6.3.4.18). Catalysed by 5-(carboxyamino)imidazole ribonucleotide synthase: purK (EBL_c28150).
  5-Carboxyamino-1-(5-phospho-D-ribosyl)imidazole <=> 1-(5-Phospho-D-ribosyl)-5-amino-4-imidazolecarboxylate (R07405, EC 5.4.99.18). Catalysed by 5-(carboxyamino)imidazole ribonucleotide mutase: purE (EBL_c28140).
  1-(5-Phospho-D-ribosyl)-5-amino-4-imidazolecarboxylate <=> 1-(5'-Phosphoribosyl)-5-amino-4-(N-succinocarboxamide)-imidazole. ATP + 1-(5-Phospho-D-ribosyl)-5-amino-4-imidazolecarboxylate + L-Aspartate <=> ADP + Orthophosphate + 1-(5'-Phosphoribosyl)-5-amino-4-(N-succinocarboxamide)-imidazole (R04591, EC 6.3.2.6). Catalysed by phosphoribosylaminoimidazole-succinocarboxamide synthase: purC (EBL_c10740).
  1-(5'-Phosphoribosyl)-5-amino-4-(N-succinocarboxamide)-imidazole <=> 1-(5'-Phosphoribosyl)-5-amino-4-imidazolecarboxamide. 1-(5'-Phosphoribosyl)-5-amino-4-(N-succinocarboxamide)-imidazole <=> Fumarate + 1-(5'-Phosphoribosyl)-5-amino-4-imidazolecarboxamide (R04559, EC 4.3.2.2). Catalysed by adenylosuccinate lyase: purB (EBL_c23730).
  1-(5'-Phosphoribosyl)-5-amino-4-imidazolecarboxamide <=> 1-(5'-Phosphoribosyl)-5-formamido-4-imidazolecarboxamide. 10-Formyltetrahydrofolate + 1-(5'-Phosphoribosyl)-5-amino-4-imidazolecarboxamide <=> Tetrahydrofolate + 1-(5'-Phosphoribosyl)-5-formamido-4-imidazolecarboxamide (R04560, EC 2.1.2.3). Catalysed by phosphoribosylaminoimidazolecarboxamide formyltransferase / IMP cyclohydrolase: purH.
  5'-Phosphoribosylglycinamide <=> 5'-Phosphoribosyl-N-formylglycinamide. Formate + ATP + 5'-Phosphoribosylglycinamide <=> ADP + Orthophosphate + 5'-Phosphoribosyl-N-formylglycinamide (R06974, EC 6.3.1.21). Catalysed by phosphoribosylglycinamide formyltransferase 2: purT (EBL_c23100).
  (2S,3S)-3-Hydroxy-2-methylbutanoyl-CoA <=> 2-Methylacetoacetyl-CoA. (2S,3S)-3-Hydroxy-2-methylbutanoyl-CoA + NAD+ <=> 2-Methylacetoacetyl-CoA + NADH + H+ (R04203, EC 1.1.1.35). Catalysed by 3-hydroxyacyl-CoA dehydrogenase / enoyl-CoA hydratase / 3-hydroxybutyryl-CoA epimerase: fadJ; 3-hydroxyacyl-CoA dehydrogenase / enoyl-CoA hydratase / 3-hydroxybutyryl-CoA epimerase / enoyl-CoA isomerase: fadB.
  (2S,3S)-3-Hydroxy-2-methylbutanoyl-CoA <=> 2-Methylbut-2-enoyl-CoA. (2S,3S)-3-Hydroxy-2-methylbutanoyl-CoA <=> 2-Methylbut-2-enoyl-CoA + H2O (R04204, EC 4.2.1.17). Catalysed by enoyl-CoA hydratase: paaF; 3-hydroxyacyl-CoA dehydrogenase / enoyl-CoA hydratase / 3-hydroxybutyryl-CoA epimerase: fadJ; 3-hydroxyacyl-CoA dehydrogenase / enoyl-CoA hydratase / 3-hydroxybutyryl-CoA epimerase / enoyl-CoA isomerase: fadB.
  2-Octaprenyl-6-methoxy-1,4-benzoquinone <=> 2-Octaprenyl-3-methyl-6-methoxy-1,4-benzoquinone. 2-Octaprenyl-6-methoxy-1,4-benzoquinone + S-Adenosyl-L-methionine <=> 2-Octaprenyl-3-methyl-6-methoxy-1,4-benzoquinone + S-Adenosyl-L-homocysteine (R04990). Catalysed by demethylmenaquinone methyltransferase / 2-methoxy-6-polyprenyl-1,4-benzoquinol methylase: ubiE.
  2-Octaprenyl-3-methyl-5-hydroxy-6-methoxy-1,4-benzoquinone <=> Ubiquinone-8. 2-Octaprenyl-3-methyl-5-hydroxy-6-methoxy-1,4-benzoquinone + S-Adenosyl-L-methionine <=> Ubiquinone-8 + S-Adenosyl-L-homocysteine (R05614, EC 2.1.1.64). Catalysed by 2-polyprenyl-6-hydroxyphenyl methylase / 3-demethylubiquinone-9 3-methyltransferase: ubiG.
  Ethanol <=> Acetaldehyde. Ethanol + Ubiquinone <=> Acetaldehyde + Ubiquinol (R09479, EC 1.1.5.5). Catalysed by alcohol dehydrogenase (quinone), cytochrome c subunit: EBL_c30420.
  meso-2,3-Butanediol <=> (R)-Acetoin. meso-2,3-Butanediol + NAD+ <=> (R)-Acetoin + NADH + H+ (R10505, EC 1.1.1.-). Catalysed by meso-butanediol dehydrogenase / (S,S)-butanediol dehydrogenase / diacetyl reductase: EBL_c23640.
  Very-long-chain acyl-CoA <=> Very-long-chain alpha-carboxyacyl-CoA. ATP + Very-long-chain acyl-CoA + HCO3- <=> ADP + Orthophosphate + Very-long-chain alpha-carboxyacyl-CoA (R13256, EC 6.4.1.-). Catalysed by acetyl-CoA/propionyl-CoA/long-chain acyl-CoA carboxylase, biotin carboxylase, biotin carboxyl carrier protein: EBL_c28340.
  UDP-glucose <=> D-Glucose 1-phosphate. UTP + D-Glucose 1-phosphate <=> Diphosphate + UDP-glucose (R00289, EC 2.7.7.9). Catalysed by UTP--glucose-1-phosphate uridylyltransferase: galF (EBL_c14460), galU (EBL_c18950).
  D-Fructose <=> D-Fructose 6-phosphate. ATP + D-Fructose <=> ADP + D-Fructose 6-phosphate (R00760, EC 2.7.1.4). Catalysed by fructokinase: mak (EBL_c29290).
  Sucrose <=> D-Fructose. Sucrose + H2O <=> D-Fructose + D-Glucose (R00801, EC 3.2.1.20). Catalysed by alpha-glucosidase: EBL_c25830.
  UDP-glucose <=> alpha,alpha'-Trehalose 6-phosphate. UDP-glucose + alpha-D-Glucose 6-phosphate <=> UDP + alpha,alpha'-Trehalose 6-phosphate (R02737, EC 2.4.1.15). Catalysed by trehalose 6-phosphate synthase: otsA (EBL_c15720).
  alpha,alpha'-Trehalose 6-phosphate <=> alpha,alpha-Trehalose. alpha,alpha'-Trehalose 6-phosphate + H2O <=> alpha,alpha-Trehalose + Orthophosphate (R02778, EC 3.1.3.12). Catalysed by trehalose 6-phosphate phosphatase: otsB (EBL_c15710).
  Enzyme N6-(dihydrolipoyl)lysine + NAD+ <=> Enzyme N6-(lipoyl)lysine + NADH + H+ (R07618, EC 1.8.1.4). Catalysed by dihydrolipoyl dehydrogenase: lpdA.
  Sinigrin-6-phosphate + H2O <=> Allyl isothiocyanate + Sulfate + D-Glucose 6-phosphate (R13792, EC 3.2.1.86). Catalysed by 6-phospho-beta-glucosidase: bglA (EBL_c06860).

Other genes on the map:
  glpE (EBL_c02090): thiosulfate sulfurtransferase GlpE [K02439; EC 2.8.1.1]
  plsX (EBL_c24100): fatty acid/phospholipid synthesis protein PlsX [K03621; EC 2.3.1.274]
  yhbT (EBL_c04320): sterol-binding protein [K24843]

Modules complete in this genome:
  Valine/isoleucine biosynthesis, pyruvate => valine / 2-oxobutanoate => isoleucine (M00019)
  Cysteine biosynthesis, serine => cysteine (M00021)
  Shikimate pathway, phosphoenolpyruvate + erythrose-4P => chorismate (M00022)
  Tryptophan biosynthesis, chorismate => tryptophan (M00023)
  Phenylalanine biosynthesis, chorismate => phenylpyruvate => phenylalanine (M00024)
  Riboflavin biosynthesis, plants and bacteria, GTP => riboflavin/FMN/FAD (M00125)
  C10-C20 isoprenoid biosynthesis, bacteria (M00364)
  Histidine biosynthesis, PRPP => histidine (M00026)
  Glyoxylate cycle (M00012)
  Menaquinone biosynthesis, chorismate (+ polyprenyl-PP) => menaquinol (M00116)
  Ubiquinone biosynthesis, prokaryotes, chorismate (+ polyprenyl-PP) => ubiquinol (M00117)
  Pantothenate biosynthesis, valine/L-aspartate => pantothenate (M00119)
  Threonine biosynthesis, aspartate => homoserine => threonine (M00018)
  Heme biosynthesis, plants and bacteria, glutamate => heme (M00121)
  C5 isoprenoid biosynthesis, non-mevalonate pathway (M00096)
  Leucine biosynthesis, 2-oxoisovalerate => 2-oxoisocaproate (M00432)
  Siroheme biosynthesis, glutamyl-tRNA => siroheme (M00846)
  Ubiquinone biosynthesis, O2-independent, prokaryotes, chorismate (+ polyprenyl-PP) => ubiquinol (M00989)
